Pathway: Propanoate metabolism - Agarivorans sp. Z349TD_7
KEGG pathway agaz00640
Organism: Agarivorans sp. Z349TD_7 (Prokaryotes > Bacteria > other Gammaproteobacteria > Agarivorans)
The steps and any description are KEGG's general ones. This genome's genes are matched to them by orthology.
Only part of this genome's gene assignments is listed here.
Class: Metabolism > Carbohydrate metabolism

[Reactions]
2-Methylcitrate => 2-Methyl-trans-aconitate. 2-Methylcitrate <=> 2-Methyl-trans-aconitate + H2O (R11263, EC 4.2.1.117). Catalysed by 2-methylcitrate dehydratase (2-methyl-trans-aconitate forming): acnD (ACRRSZ_06965).
(Z)-But-2-ene-1,2,3-tricarboxylate <=> (2S,3R)-3-Hydroxybutane-1,2,3-tricarboxylate. (2S,3R)-3-Hydroxybutane-1,2,3-tricarboxylate <=> (Z)-But-2-ene-1,2,3-tricarboxylate + H2O (R04425, EC 4.2.1.99). Catalysed by aconitate hydratase 2 / 2-methylisocitrate dehydratase: acnB (ACRRSZ_11570).
(2S,3R)-3-Hydroxybutane-1,2,3-tricarboxylate <=> Succinate. (2S,3R)-3-Hydroxybutane-1,2,3-tricarboxylate <=> Pyruvate + Succinate (R00409, EC 4.1.3.30). Catalysed by isocitrate/methylisocitrate lyase: aceA (ACRRSZ_21835); methylisocitrate lyase: prpB (ACRRSZ_06955).
Propanoyl-CoA <=> Propionyladenylate. Propionyladenylate + CoA <=> AMP + Propanoyl-CoA (R00926, EC 6.2.1.1). Catalysed by acetyl-CoA synthetase: acs (ACRRSZ_10655).
Propionyladenylate <=> Propanoate. ATP + Propanoate <=> Diphosphate + Propionyladenylate (R01354, EC 6.2.1.1). Catalysed by acetyl-CoA synthetase: acs.
2-Oxobutanoate <=> Propanoyl-CoA. 2-Oxobutanoate + CoA <=> Propanoyl-CoA + Formate (R06987, EC 2.3.1.54). Catalysed by formate C-acetyltransferase: pflB (ACRRSZ_14555).
Enzyme N6-(dihydrolipoyl)lysine => Enzyme N6-(lipoyl)lysine. Enzyme N6-(dihydrolipoyl)lysine + NAD+ <=> Enzyme N6-(lipoyl)lysine + NADH + H+ (R07618, EC 1.8.1.4). Catalysed by dihydrolipoyl dehydrogenase: lpdA (ACRRSZ_11560).
Acetyl-CoA => Malonyl-CoA. ATP + Acetyl-CoA + HCO3- <=> ADP + Orthophosphate + Malonyl-CoA (R00742, EC 6.4.1.2). Catalysed by acetyl-CoA carboxylase, biotin carboxylase subunit: accC (ACRRSZ_10610); acetyl-CoA carboxylase carboxyl transferase subunit beta: accD (ACRRSZ_20385).
Succinate <=> Succinyl-CoA. ATP + Succinate + CoA <=> ADP + Orthophosphate + Succinyl-CoA (R00405, EC 6.2.1.5). Catalysed by succinyl-CoA synthetase alpha subunit: sucD (ACRRSZ_20570); succinyl-CoA synthetase beta subunit: sucC (ACRRSZ_20575).
Methylglyoxal => Hydroxyacetone. Methylglyoxal + NADH + H+ <=> Hydroxyacetone + NAD+ (R10718, EC 1.1.1.-). Catalysed by methylglyoxal reductase: ydjG (ACRRSZ_22600).
